One subsystem of AGORA2 Escherichia coli APEC O1, a genome-scale metabolic model of Escherichia coli APEC O1, version 2.01: 3 reactions and 5 genes.

1. Se-Adenosylselenohomocysteine Hydrolase, EC 3.3.1.1
   H2O + Se-Adenosylselenohomocysteine → Adenosine + Selenohomocysteine  (cytosol)
   Genes: APECO1_RS21870

2. Selenate Adenylyltransferase, EC 2.7.7.4
   ATP + H+ + selenate → Adenylylselenate + Diphosphate  (cytosol)
   Genes: WP_001259305.1

3. Selenophosphate Synthase, EC 2.7.9.3
   ATP + H2O + Selenide → AMP + phosphate + Selenophosphate  (cytosol)
   Genes: APECO1_RS09445 or (WP_001296117.1 or WP_000371924.1)

Genes: APECO1_RS21870, WP_001259305.1, APECO1_RS09445, WP_001296117.1, WP_000371924.1

Subsystem: Selenoamino acid metabolism